One subsystem of Gut microbiome atlas model msp_0573, a genome-scale metabolic model of Eggerthella lenta (metagenomic species pangenome msp_0573): 6 reactions.
The model file names no subsystems; reactions are grouped by the subsystem or pathway that their identifiers have in BiGG, VMH, KEGG or MetaCyc, so a group may be only a fragment of its pathway.

1. ATP:pyridoxal 5'-phosphotransferase, EC 2.7.1.35
   ATP + Pyridoxal -> ADP + Pyridoxal phosphate  (cytosol)

2. Pyridoxine:NADP+ 4-oxidoreductase, EC 1.1.1.65
   NADPH + H+ + Pyridoxal -> NADP + Pyridoxol  (cytosol)

3. ATP:pyridoxal 5'-phosphotransferase, EC 2.7.1.35
   ATP + Pyridoxol -> ADP + Pyridoxine phosphate  (cytosol)

4. ATP:pyridoxal 5'-phosphotransferase, EC 2.7.1.35
   ATP + PM -> ADP + Pyridoxamine phosphate  (cytosol)

5. O-Phospho-4-hydroxy-L-threonine:2-oxoglutarate aminotransferase, EC 2.6.1.52
   2-Oxoglutarate + 4-(Phosphonooxy)-threonine <-> L-Glutamate + 2-Oxo-3-hydroxy-4-phosphobutanoate  (cytosol)

6. O-Phospho-4-hydroxy-L-threonine phospho-lyase (adding water), EC 4.2.3.1
   H2O + 4-(Phosphonooxy)-threonine -> Phosphate + H+ + 4-Hydroxy-L-threonine  (cytosol)

Subsystem: Vitamin B6 metabolism